Lactobacillus paracasei subsp. paracasei Lpp71 (Tjmoutinho/Lactobacillus): Reactions with no subsystem (part 2 of 2)
Organism: Lacticaseibacillus paracasei subsp. paracasei Lpp71
279 reactions and 218 genes.

- CTP + 1,2-ditetradec-7-enoyl-sn-glycerol 3-phosphate ⇌ PPi + H+ + CDP-1,2-ditetradec-7-enoylglycerol in the cytosol. CDP-diacylglycerol synthetase (n-C14:1) (EC 2.7.7.41), encoded by 1256207_._3_._peg_._2500 or 1256207_._3_._peg_._2544.
- H2S2O3 + O-Acetyl-L-serine + trdrd → Acetate + H+ + Sulfite + L-Cysteine + trdox in the cytosol. O3-acetyl-L-serine:thiosulfate 2-amino-2-carboxyethyltransferase (reducing, L-cysteine-forming) (EC 2.5.1.47, 2.5.1.49), encoded by 1256207_._3_._peg_._870.
- Citrate ⇌ Acetate + Oxaloacetate in the cytosol. citrate oxaloacetate-lyase (forming acetate from the pro-S carboxymethyl group of citrate) (EC 4.1.3.6), encoded by 1256207_._3_._peg_._198 or 1256207_._3_._peg_._199 or 1256207_._3_._peg_._197.
- NAD + (R)-Mandelate ⇌ NADH + H+ + Benzoylformate in the cytosol. rxn02687 (EC 1.1.1.379, 1.2.1.-), encoded by 1256207_._3_._peg_._33.
- Malonyl-acyl-carrierprotein- + 4-methyl-pentanoyl-ACP → CO2 + ACP + 6-methyl-3-oxo-heptanoyl-ACP in the cytosol. 4-methyl-pentanoyl-ACP:malonyl-[acyl-carrier-protein] C-acyltransferase (decarboxylating) (EC 2.3.1.0), encoded by 1256207_._3_._peg_._2012 and 1256207_._3_._peg_._2017.
- ATP + Volemulose ⇌ ADP + Sedoheptulose 1-phosphate in the cytosol. ATP:sedoheptulose 1-phosphotransferase (EC 2.7.1.3), encoded by 1256207_._3_._peg_._1017.
- NADH + 2 H+ + Riboflavin ⇌ NAD + Reduced riboflavin in the cytosol. reduced-riboflavin:NAD+ oxidoreductase (EC 1.5.1.30, 1.5.1.41), encoded by 1256207_._3_._peg_._1069.
- H+ + ALCTT → CO2 + ACTN in the cytosol. 2-Acetolactate carboxy-lyase (EC 4.1.1.5), encoded by 1256207_._3_._peg_._1416.
- H2O + gly-pro-L → Glycine + L-Proline in the cytosol. methionyl aminopeptidase, encoded by 1256207_._3_._peg_._164 or (1256207_._3_._peg_._1353 or 1256207_._3_._peg_._169).
- L-Lactate + Ubiquinone-8 → Pyruvate + Ubiquinol-8 in the cytosol. lactate oxidation (EC 1.1.2.3), encoded by 1256207_._3_._peg_._1712 or 1256207_._3_._peg_._1713 or 1256207_._3_._peg_._2283 or 1256207_._3_._peg_._314 or 1256207_._3_._peg_._597.
- TPP + ALCTT ⇌ Pyruvate + 2-Hydroxyethyl-ThPP in the cytosol. 2-Acetolactate pyruvate-lyase (carboxylating) (EC 2.2.1.6), encoded by 1256207_._3_._peg_._1415.
- Malonyl-acyl-carrierprotein- + 6-methyl-heptanoyl-ACP → CO2 + ACP + 8-methyl-3-oxo-nonanoyl-ACP in the cytosol. 6-methyl-heptanoyl-ACP:malonyl-[acyl-carrier-protein] C-acyltransferase (decarboxylating) (EC 2.3.1.0), encoded by 1256207_._3_._peg_._2012 and 1256207_._3_._peg_._2017.
- Citramalyl-CoA ⇌ H2O + Itaconyl-CoA in the cytosol. Citramalyl-CoA hydro-lyase (EC 4.2.1.56), encoded by 1256207_._3_._peg_._446.
- ATP + 1,2-Diisopentadecanoyl-sn-glycerol ⇌ ADP + 1,2-diisopentadecanoyl-sn-glycerol 3-phosphate in the cytosol. isopentadecanoyl-Diacylglycerol kinase (EC 2.7.1.107), encoded by 1256207_._3_._peg_._111.
- CTP + 1,2-diisopentadecanoyl-sn-glycerol 3-phosphate ⇌ PPi + H+ + CDP-1,2-diisopentadecanoylglycerol in the cytosol. isopentadecanoyl-phosphatidate cytidylyltransferase (EC 2.7.7.41), encoded by 1256207_._3_._peg_._2500 or 1256207_._3_._peg_._2544.
- H2O + H+ + Biuret ⇌ CO2 + NH3 + Urea in the cytosol. Biuret amidohydrolase (EC 3.5.1.84), encoded by 1256207_._3_._peg_._2337.
- D-Ribose ⇌ D-Ribulose in the cytosol. D-ribose aldose-ketose-isomerase (EC 5.3.1.20), encoded by 1256207_._3_._peg_._69.
- ATP + 1,2-Diacyl-sn-glycerol dioctadec-11-enoyl ⇌ ADP + 1,2-dioctadec-11-enoyl-sn-glycerol 3-phosphate in the cytosol. diacylglycerol kinase (n-C18:1) (EC 2.7.1.107), encoded by 1256207_._3_._peg_._111.
- CTP + 1,2-dioctadec-11-enoyl-sn-glycerol 3-phosphate ⇌ PPi + H+ + CDP-1,2-dioctadec-11-enoylglycerol in the cytosol. CDP-diacylglycerol synthetase (n-C18:1) (EC 2.7.7.41), encoded by 1256207_._3_._peg_._2500 or 1256207_._3_._peg_._2544.
- ATP + 1,2-Diacyl-sn-glycerol dihexadecanoyl ⇌ ADP + 1,2-dihexadecanoyl-sn-glycerol 3-phosphate in the cytosol. diacylglycerol kinase (n-C16:0) (EC 2.7.1.107), encoded by 1256207_._3_._peg_._111.
- CTP + 1,2-dihexadecanoyl-sn-glycerol 3-phosphate ⇌ PPi + H+ + CDP-1,2-dihexadecanoylglycerol in the cytosol. CDP-diacylglycerol synthetase (n-C16:0) (EC 2.7.7.41), encoded by 1256207_._3_._peg_._2500 or 1256207_._3_._peg_._2544.
- 24 ATP + 24 D-Alanine + Isopentadecanoyllipoteichoic acid (n=24), linked, unsubstituted → 24 PPi + 24 AMP + 48 H+ + Isopentadecanoyllipoteichoic acid (n=24), linked, D-alanine substituted in the cytosol. isopentadecanoyl-lipoteichoic acid synthesis (n=24), unlinked, D-alanine substituted, encoded by 1256207_._3_._peg_._1682.
- ATP + NH3 + Undecaprenyl-diphospho-N-acetylmuramoyl-(N-acetylglucosamine)-L-alanyl-D-glutamyl-L-lysyl-D-alanyl-D-alanine → ADP + Phosphate + H+ + Undecaprenyl-diphospho-N-acetylmuramoyl-(N-acetylglucosamine)-L-alanyl-D-glutaminyl-L-lysyl-D-alanyl-D-alanine in the cytosol. Undecaprenyl-diphospho-N-acetylmuramoyl-(N-acetylglucosamine)- (EC 6.3.1.2), encoded by 1256207_._3_._peg_._675.
- H+ + dATP + GMP ⇌ GDP + dADP in the cytosol. guanylate kinase (GMP:dATP), encoded by 1256207_._3_._peg_._2412.
- NAD + 5beta-Cholestane-3alpha,7alpha,26-triol ⇌ NADH + H+ + 3alpha,7alpha-Dihydroxy-5beta-cholestan-26-al in the cytosol. rxn03282 (EC 1.1.1.1), encoded by 1256207_._3_._peg_._1234 or 1256207_._3_._peg_._2480 or 1256207_._3_._peg_._2543.
- H2O + Brachiose → 2 D-Glucose in the cytosol. Isomaltose 6-alpha-D-glucanohydrolase (EC 3.2.1.10), encoded by 1256207_._3_._peg_._2071 or 1256207_._3_._peg_._2072 or 1256207_._3_._peg_._2073.
- H2O + Maltopentaose ⇌ D-Glucose + Maltotetraose in the cytosol. Maltodextrin glucosidase (maltopentaose), encoded by 1256207_._3_._peg_._2071 or 1256207_._3_._peg_._2072 or 1256207_._3_._peg_._2073.
- H2O + Maltohexaose ⇌ D-Glucose + Maltopentaose in the cytosol. Maltodextrin glucosidase (maltohexaose), encoded by 1256207_._3_._peg_._2071 or 1256207_._3_._peg_._2072 or 1256207_._3_._peg_._2073.
- H2O + Maltotetraose ⇌ D-Glucose + Amylotriose in the cytosol. Maltodextrin glucosidase (maltotetraose), encoded by 1256207_._3_._peg_._2071 or 1256207_._3_._peg_._2072 or 1256207_._3_._peg_._2073.
- D-Glucose ⇌ D-Fructose in the cytosol. D-glucose aldose-ketose-isomerase (EC 5.3.1.5), encoded by 1256207_._3_._peg_._1552 or 1256207_._3_._peg_._1896.
- H2O + Maltoheptaose ⇌ D-Glucose + Maltohexaose in the cytosol. Maltodextrin glucosidase (maltoheptaose), encoded by 1256207_._3_._peg_._2071 or 1256207_._3_._peg_._2072 or 1256207_._3_._peg_._2073.
- H2O + alpha-Methyl-D-glucoside ⇌ D-Glucose + Methanol in the cytosol. beta-glucosidase (methyl-alpha-D-glucoside) (EC 3.2.1.21), encoded by 1256207_._3_._peg_._1822 or 1256207_._3_._peg_._2206.
- H2O + beta-Methylglucoside ⇌ D-Glucose + Methanol in the cytosol. beta-glucosidase (EC 3.2.1.21), encoded by 1256207_._3_._peg_._1822 or 1256207_._3_._peg_._2206.
- → RNA transcription in the cytosol. RNA transcription, encoded by (1256207_._3_._peg_._1123 or 1256207_._3_._peg_._562) and 1256207_._3_._peg_._104 and 1256207_._3_._peg_._1506 and 1256207_._3_._peg_._1698 and 1256207_._3_._peg_._1779 and 1256207_._3_._peg_._2647 and 1256207_._3_._peg_._337 and 1256207_._3_._peg_._338 and 1256207_._3_._peg_._737.
- H2O + N-Methylhexanamide ⇌ Methanamine + Hexanoate in the cytosol. N-Methylhexanamide amidohydrolase (EC 3.5.1.39), encoded by 1256207_._3_._peg_._477.
- ATP + Protein tyrosine ⇌ ADP + Protein tyrosine phosphate in the cytosol. ATP:[protein]-L-tyrosine O-phosphotransferase (receptor-type) (EC 2.7.10.1, 2.7.10.2, 2.7.12.1), encoded by 1256207_._3_._peg_._815 or 1256207_._3_._peg_._816.
- alpha-D-Hexose 1-phosphate ⇌ alpha-D-Hexose 6-phosphate in the cytosol. alpha-D-Hexose 1-phosphate 1,6-phosphomutase (EC 5.4.2.2), encoded by 1256207_._3_._peg_._1686 or 1256207_._3_._peg_._1770 or 1256207_._3_._peg_._905.
- Acetyl-CoA + Maltose → CoA + Acetyl-maltose in the cytosol. Acetyl-CoA:maltose O-acetyltransferase (EC 2.3.1.79), encoded by 1256207_._3_._peg_._879.
- 24 ATP + 24 D-Alanine + Isotetradecanoyllipoteichoic acid (n=24), linked, unsubstituted → 24 PPi + 24 AMP + 48 H+ + Isotetradecanoyllipoteichoic acid (n=24), linked, D-alanine substituted in the cytosol. isotetradecanoyl-lipoteichoic acid synthesis (n=24), unlinked, D-alanine substituted, encoded by 1256207_._3_._peg_._1682.
- H2O + Ala-Leu → L-Alanine + L-Leucine in the cytosol. aminopeptidase (EC 3.4.13.18), encoded by 1256207_._3_._peg_._164 or (1256207_._3_._peg_._1353 or 1256207_._3_._peg_._169).
- NAD + Secondary alcohol ⇌ NADH + H+ + Ketone in the cytosol. Secondary_alcohol:NAD+ oxidoreductase (EC 1.1.1.1), encoded by 1256207_._3_._peg_._1234 or 1256207_._3_._peg_._2480 or 1256207_._3_._peg_._2543.
- 24 UDP-glucose + Myristoyllipoteichoic acid (n=24), linked, unsubstituted ⇌ 24 UDP + Myristoyllipoteichoic acid (n=24), linked, glucose substituted in the cytosol. myristoyl-lipoteichoic acid synthesis (n=24), linked, glucose substituted (EC 2.4.1.52), encoded by 1256207_._3_._peg_._1319 or 1256207_._3_._peg_._1848.
- → Protein biosynthesis in the cytosol. Protein biosynthesis, encoded by (1256207_._3_._peg_._118 or 1256207_._3_._peg_._1782) and (1256207_._3_._peg_._1584 or 1256207_._3_._peg_._1585 or 1256207_._3_._peg_._1586) and (1256207_._3_._peg_._1753 or 1256207_._3_._peg_._461) and 1256207_._3_._peg_._1079 and 1256207_._3_._peg_._132 and 1256207_._3_._peg_._1354 and 1256207_._3_._peg_._1356 and 1256207_._3_._peg_._1395 and 1256207_._3_._peg_._1408 and 1256207_._3_._peg_._1424 and 1256207_._3_._peg_._1425 and 1256207_._3_._peg_._1435 and 1256207_._3_._peg_._1505 and 1256207_._3_._peg_._1527 and 1256207_._3_._peg_._1528 and 1256207_._3_._peg_._1529 and 1256207_._3_._peg_._1530 and 1256207_._3_._peg_._1531 and 1256207_._3_._peg_._1532 and 1256207_._3_._peg_._1533 and 1256207_._3_._peg_._1534 and 1256207_._3_._peg_._1535 and 1256207_._3_._peg_._1536 and 1256207_._3_._peg_._1537 and 1256207_._3_._peg_._1538 and 1256207_._3_._peg_._1539 and 1256207_._3_._peg_._1540 and 1256207_._3_._peg_._1541 and 1256207_._3_._peg_._1542 and 1256207_._3_._peg_._1543 and 1256207_._3_._peg_._1544 and 1256207_._3_._peg_._1545 and 1256207_._3_._peg_._1546 and 1256207_._3_._peg_._1570 and 1256207_._3_._peg_._1590 and 1256207_._3_._peg_._1602 and 1256207_._3_._peg_._1621 and 1256207_._3_._peg_._1639 and 1256207_._3_._peg_._1641 and 1256207_._3_._peg_._1642 and 1256207_._3_._peg_._1659 and 1256207_._3_._peg_._1749 and 1256207_._3_._peg_._182 and 1256207_._3_._peg_._183 and 1256207_._3_._peg_._1874 and 1256207_._3_._peg_._2234 and 1256207_._3_._peg_._2263 and 1256207_._3_._peg_._231 and 1256207_._3_._peg_._2387 and 1256207_._3_._peg_._2436 and 1256207_._3_._peg_._2473 and 1256207_._3_._peg_._2491 and 1256207_._3_._peg_._251 and 1256207_._3_._peg_._2512 and 1256207_._3_._peg_._2514 and 1256207_._3_._peg_._2533 and 1256207_._3_._peg_._2645 and 1256207_._3_._peg_._2646 and 1256207_._3_._peg_._2648 and 1256207_._3_._peg_._2661 and 1256207_._3_._peg_._2662 and 1256207_._3_._peg_._293 and 1256207_._3_._peg_._45 and 1256207_._3_._peg_._460 and 1256207_._3_._peg_._463 and 1256207_._3_._peg_._704 and 1256207_._3_._peg_._725 and 1256207_._3_._peg_._731 and 1256207_._3_._peg_._829.
- NAD + D-mannitol-1-phosphate ⇌ NADH + H+ + D-fructose-6-phosphate in the cytosol. D-Mannitol-1-phosphate:NAD+ 5-oxidoreductase (EC 1.1.1.17), encoded by (1256207_._3_._peg_._1961 or 1256207_._3_._peg_._395) or (1256207_._3_._peg_._1961 or 1256207_._3_._peg_._395).
- ITP + D-fructose-6-phosphate ⇌ H+ + IDP + D-fructose-1,6-bisphosphate in the cytosol. ITP:D-fructose-6-phosphate 1-phosphotransferase (EC 2.7.1.11), encoded by 1256207_._3_._peg_._1311.
- UTP + D-fructose-6-phosphate ⇌ UDP + H+ + D-fructose-1,6-bisphosphate in the cytosol. UTP:D-fructose-6-phosphate 1-phosphotransferase (EC 2.7.1.11), encoded by 1256207_._3_._peg_._1311.
- CTP + D-fructose-6-phosphate ⇌ H+ + CDP + D-fructose-1,6-bisphosphate in the cytosol. CTP:D-fructose-6-phosphate 1-phosphotransferase (EC 2.7.1.11), encoded by 1256207_._3_._peg_._1311.
- D-mannose-6-phosphate ⇌ D-fructose-6-phosphate in the cytosol. D-mannose-6-phosphate aldose-ketose-isomerase (EC 5.3.1.8), encoded by 1256207_._3_._peg_._229.
- D-glucose-6-phosphate ⇌ D-fructose-6-phosphate in the cytosol. D-glucose-6-phosphate aldose-ketose-isomerase (EC 5.3.1.9), encoded by 1256207_._3_._peg_._1552 or 1256207_._3_._peg_._1896.
- Malonyl-acyl-carrierprotein- + 12-methyl-tridecanoyl-ACP → CO2 + ACP + 14-methyl-3-oxo-pentadecanoyl-ACP in the cytosol. 12-methyl-tridecanoyl-ACP:malonyl-[acyl-carrier-protein] C-acyltransferase (decarboxylating) (EC 2.3.1.0), encoded by 1256207_._3_._peg_._2012 and 1256207_._3_._peg_._2017.
- H2O + GM2 ⇌ Neu5Ac + GA2 in the cytosol. rxn06752 (EC 3.2.1.18), encoded by 1256207_._3_._peg_._1822 or 1256207_._3_._peg_._2206.
- Neu5Ac + LacCer ⇌ H2O + GM3 in the cytosol. rxn06394 (EC 3.2.1.18), encoded by 1256207_._3_._peg_._1822 or 1256207_._3_._peg_._2206.
- H2O + GT1b ⇌ Neu5Ac + GD1b in the cytosol. rxn03467 (EC 3.2.1.18), encoded by 1256207_._3_._peg_._1822 or 1256207_._3_._peg_._2206.
- Neu5Ac + GM1 ⇌ H2O + GD1a in the cytosol. rxn06760 (EC 3.2.1.18), encoded by 1256207_._3_._peg_._1822 or 1256207_._3_._peg_._2206.
- CMP-N-acetylneuraminate + GD1a ⇌ CMP + H+ + GT1b in the cytosol. rxn03185 (EC 2.4.99.8), encoded by 1256207_._3_._peg_._1338.
- CMP-N-acetylneuraminate + GM1 ⇌ CMP + H+ + GD1b in the cytosol. rxn06759 (EC 2.4.99.8), encoded by 1256207_._3_._peg_._1338.
- ATP + 1,2-Diisohexadecanoyl-sn-glycerol ⇌ ADP + 1,2-diisohexadecanoyl-sn-glycerol 3-phosphate in the cytosol. isohexadecanoyl-Diacylglycerol kinase (EC 2.7.1.107), encoded by 1256207_._3_._peg_._111.
- CTP + 1,2-diisohexadecanoyl-sn-glycerol 3-phosphate ⇌ PPi + H+ + CDP-1,2-diisohexadecanoylglycerol in the cytosol. isohexadecanoyl-phosphatidate cytidylyltransferase (EC 2.7.7.41), encoded by 1256207_._3_._peg_._2500 or 1256207_._3_._peg_._2544.
- 24 ATP + 24 D-Alanine + Palmitoyllipoteichoic acid (n=24), linked, unsubstituted → 24 PPi + 24 AMP + 48 H+ + Palmitoyllipoteichoic acid (n=24), linked, D-alanine substituted in the cytosol. palmitoyl-lipoteichoic acid synthesis (n=24), unlinked, D-alanine substituted, encoded by 1256207_._3_._peg_._1682.
- 24 ATP + 24 D-Alanine + Isohexadecanoyllipoteichoic acid (n=24), linked, unsubstituted → 24 PPi + 24 AMP + 48 H+ + Isohexadecanoyllipoteichoic acid (n=24), linked, D-alanine substituted in the cytosol. isohexadecanoyl-lipoteichoic acid synthesis (n=24), unlinked, D-alanine substituted, encoded by 1256207_._3_._peg_._1682.
- 5 H2O + Dextrin → 6 D-Glucose in the cytosol. Maltodextrin glucosidase (dextrin), encoded by 1256207_._3_._peg_._2071 or 1256207_._3_._peg_._2072 or 1256207_._3_._peg_._2073.
- 24 UDP-glucose + Anteisopentadecanoyllipoteichoic acid (n=24), linked, unsubstituted ⇌ 24 UDP + Anteisopentadecanoyllipoteichoic acid (n=24), linked, glucose substituted in the cytosol. anteisopentadecanoyl-lipoteichoic acid synthesis (n=24), linked, glucose substituted (EC 2.4.1.52), encoded by 1256207_._3_._peg_._1319 or 1256207_._3_._peg_._1848.
- UDP-glucosamine ⇌ UDP-galactosamine in the cytosol. UDPglucosamine 4-epimerase (EC 5.1.3.16), encoded by 1256207_._3_._peg_._1422 or 1256207_._3_._peg_._751.
- H2O + Arbutin-6P ⇌ D-glucose-6-phosphate + Quinol in the cytosol. Arbutin 6-phosphate glucohydrolase (EC 3.2.1.86), encoded by 1256207_._3_._peg_._1842 or 1256207_._3_._peg_._2206 or 1256207_._3_._peg_._2361 or 1256207_._3_._peg_._455 or 1256207_._3_._peg_._983.
- H2O + Salicin-6P → D-glucose-6-phosphate + Saligenin in the cytosol. 6-phospho-beta-glucosidase, encoded by 1256207_._3_._peg_._1842 or 1256207_._3_._peg_._2206 or 1256207_._3_._peg_._2361 or 1256207_._3_._peg_._455 or 1256207_._3_._peg_._983.
- ATP + Phycite ⇌ ADP + D-Erythritol 4-phosphate in the cytosol. ATP:erythritol 4-phosphotransferase (EC 2.7.1.27), encoded by 1256207_._3_._peg_._263 or 1256207_._3_._peg_._441.
- hexadecanoyl-acp + Malonyl-acyl-carrierprotein- → CO2 + ACP + 3-Oxooctodecanoyl-ACP in the cytosol. 3-Oxooctodecanoyl-ACP:malonyl-[acyl-carrier-protein] C-acyltransferase (decarboxylating) (EC 2.3.1.0), encoded by 1256207_._3_._peg_._2012 and 1256207_._3_._peg_._2017.
- H2O + 5-Hydroxyisourate → CO2 + H+ + (R)-Allantoin in the cytosol. rxn04132, no gene assigned.
- L-Lactate + Menaquinone 8 → Pyruvate + Menaquinol 8 in the cytosol. L-Lactate dehydrogenase (menaquinone) (EC 1.1.2.3), encoded by 1256207_._3_._peg_._1712 or 1256207_._3_._peg_._1713 or 1256207_._3_._peg_._2283 or 1256207_._3_._peg_._314 or 1256207_._3_._peg_._597.
- ATP + Viomycin ⇌ ADP + H+ + O-Phosphoviomycin in the cytosol. ATP:viomycin O-phosphotransferase (EC 2.7.1.103), encoded by 1256207_._3_._peg_._111.
- ATP + 1,2-Dianteisopentadecanoyl-sn-glycerol ⇌ ADP + 1,2-dianteisopentadecanoyl-sn-glycerol 3-phosphate in the cytosol. anteisopentadecanoyl-Diacylglycerol kinase (EC 2.7.1.107), encoded by 1256207_._3_._peg_._111.
- CTP + 1,2-dianteisopentadecanoyl-sn-glycerol 3-phosphate ⇌ PPi + H+ + CDP-1,2-dianteisopentadecanoylglycerol in the cytosol. anteisopentadecanoyl-phosphatidate cytidylyltransferase (EC 2.7.7.41), encoded by 1256207_._3_._peg_._2500 or 1256207_._3_._peg_._2544.
- 24 ATP + 24 D-Alanine + Anteisopentadecanoyllipoteichoic acid (n=24), linked, unsubstituted → 24 PPi + 24 AMP + 47 H+ + Anteisopentadecanoyllipoteichoic acid (n=24), linked, D-alanine substituted in the cytosol. anteisopentadecanoyl-lipoteichoic acid synthesis (n=24), unlinked, D-alanine substituted, encoded by 1256207_._3_._peg_._1682.
- H2O + Se-Adenosylselenohomocysteine ⇌ Adenosine + Selenohomocysteine in the cytosol. Se-Adenosylselenohomocysteine hydrolase (EC 3.3.1.1), encoded by 1256207_._3_._peg_._2666.
- ATP + Protein histidine ⇌ ADP + H+ + Protein N-pros-phosphohistidine in the cytosol. ATP:protein-L-histidine N(pi)-phosphotransferase (EC 2.7.13.1), encoded by 1256207_._3_._peg_._1758 or 1256207_._3_._peg_._1940.
- 24 UDP-glucose + Isotetradecanoyllipoteichoic acid (n=24), linked, unsubstituted ⇌ 24 UDP + Isotetradecanoyllipoteichoic acid (n=24), linked, glucose substituted in the cytosol. isotetradecanoyl-lipoteichoic acid synthesis (n=24), linked, glucose substituted (EC 2.4.1.52), encoded by 1256207_._3_._peg_._1319 or 1256207_._3_._peg_._1848.
- CMP-N-acetylneuraminate + GM2 ⇌ CMP + H+ + GD2 in the cytosol. rxn06750 (EC 2.4.99.8), encoded by 1256207_._3_._peg_._1338.
- Isopentenyldiphosphate + pendp → PPi + H+ + all-trans-Hexaprenyl diphosphate in the cytosol. PPTT (EC 2.5.1.-, 2.5.1.33), encoded by (1256207_._3_._peg_._1941 or 1256207_._3_._peg_._330) or 1256207_._3_._peg_._329.
- Isopentenyldiphosphate + all-trans-Hexaprenyl diphosphate → PPi + H+ + all-trans-Heptaprenyl diphosphate in the cytosol. trans-hexaprenyltranstransferase (EC 2.5.1.-, 2.5.1.30), encoded by (1256207_._3_._peg_._1941 or 1256207_._3_._peg_._330) and 1256207_._3_._peg_._329.
- Isopentenyldiphosphate + all-trans-Heptaprenyl diphosphate → PPi + H+ + Farnesylfarnesylgeraniol in the cytosol. rxn12008 (EC 2.5.1.-), no gene assigned.
- Protein serine ⇌ [Protein]-D-serine in the cytosol. [Protein]-L-serine epimerase (EC 5.1.1.16), encoded by 1256207_._3_._peg_._1680.
- CMP-N-acetylneuraminate + alpha-N-Acetylneuraminyl-2,3-beta-D-galactosyl-R ⇌ CMP + H+ + alpha-N-Acetylneuraminyl-2,8-alpha-N-acetylneuraminyl-2,3-beta-D- galactosyl-R in the cytosol. CMP-N-acetylneuraminate:alpha-N-acetylneuraminyl-2,3-beta-D-galactoside alpha-2,8-N-acetylneuraminyltransferase (EC 2.4.99.8), encoded by 1256207_._3_._peg_._1338.
- 24 UDP-glucose + Isohexadecanoyllipoteichoic acid (n=24), linked, unsubstituted ⇌ 24 UDP + Isohexadecanoyllipoteichoic acid (n=24), linked, glucose substituted in the cytosol. isohexadecanoyl-lipoteichoic acid synthesis (n=24), linked, glucose substituted (EC 2.4.1.52), encoded by 1256207_._3_._peg_._1319 or 1256207_._3_._peg_._1848.
- 3-Lysolecithin ⇌ 2-Lysolecithin in the cytosol. Lysolecithin 2,3-acylmutase (EC 5.4.1.1), encoded by 1256207_._3_._peg_._1914 or 1256207_._3_._peg_._712.
- NAD + Dihydrolipoamide ⇌ NADH + H+ + Lipoamide in the cytosol. Dihydrolipoamide:NAD+ oxidoreductase (EC 1.8.1.4), encoded by 1256207_._3_._peg_._1895 or 1256207_._3_._peg_._2439.
- ATP + 1,2-Diacyl-sn-glycerol didodecanoyl ⇌ ADP + 1,2-didodecanoyl-sn-glycerol 3-phosphate in the cytosol. diacylglycerol kinase (n-C12:0) (EC 2.7.1.107), encoded by 1256207_._3_._peg_._111.
- CTP + 1,2-didodecanoyl-sn-glycerol 3-phosphate ⇌ PPi + H+ + CDP-1,2-didodecanoylglycerol in the cytosol. CDP-diacylglycerol synthetase (n-C12:0) (EC 2.7.7.41), encoded by 1256207_._3_._peg_._2500 or 1256207_._3_._peg_._2544.
- H2O + cellobiose 6-phoshate → D-Glucose + D-glucose-6-phosphate in the cytosol. 6-phospho-beta-D-glucosyl-(1->4)-D-glucose 6-phosphoglucohydrolase (EC 3.2.1.86), encoded by (1256207_._3_._peg_._1842 or 1256207_._3_._peg_._2206 or 1256207_._3_._peg_._2361 or 1256207_._3_._peg_._455 or 1256207_._3_._peg_._983) or (1256207_._3_._peg_._1842 or 1256207_._3_._peg_._2206 or 1256207_._3_._peg_._2361 or 1256207_._3_._peg_._455 or 1256207_._3_._peg_._983).
- ATP + NH3 + Undecaprenyl-diphospho-N-acetylmuramoyl--N-acetylglucosamine-L-ala-D-glu-meso-2-6-diaminopimeloyl-D-ala-D-ala → ADP + Phosphate + H+ + Undecaprenyl-diphospho-N-acetylmuramoyl-(N-acetylglucosamine)-L-alanyl-D-glutaminyl-meso-2,6-diaminopimeloyl-D-alanyl-D-alanine in the cytosol. Undecaprenyl-diphospho-N-acetylmuramoyl-(N-acetylglucosamine)- (EC 6.3.1.2), encoded by 1256207_._3_._peg_._675.
- AMP + Triphosphate ⇌ ADP + PPi in the cytosol. adenylate kinase (Inorganic triphosphate), encoded by 1256207_._3_._peg_._784.
- H2O + 5-Hydroxyisourate → CO2 + H+ + Allantoin in the cytosol. rxn04133, no gene assigned.
- Malonyl-acyl-carrierprotein- + 8-methyl-nonanoyl-ACP → CO2 + ACP + 10-methyl-3-oxo-undecanoyl-ACP in the cytosol. 8-methyl-nonanoyl-ACP:malonyl-[acyl-carrier-protein] C-acyltransferase (decarboxylating) (EC 2.3.1.0), encoded by 1256207_._3_._peg_._2012 and 1256207_._3_._peg_._2017.
- H2O2 + trdrd → 2 H2O + trdox in the cytosol. hydrogen peroxide reductase (thioredoxin) (EC 1.11.1.-), encoded by Thioredoxin or Thioredoxin.
- H2O + Cystathionine → NH3 + Pyruvate + Homocysteine in the cytosol. Cystathionine L-homocysteine-lyase (deaminating) (EC 4.4.1.8), encoded by 1256207_._3_._peg_._1433.
- ATP + 1,2-Diisotetradecanoyl-sn-glycerol ⇌ ADP + 1,2-diisotetradecanoyl-sn-glycerol 3-phosphate in the cytosol. isotetradecanoyl-Diacylglycerol kinase (EC 2.7.1.107), encoded by 1256207_._3_._peg_._111.
- CTP + 1,2-diisotetradecanoyl-sn-glycerol 3-phosphate ⇌ PPi + H+ + CDP-1,2-diisotetradecanoylglycerol in the cytosol. isotetradecanoyl-phosphatidate cytidylyltransferase (EC 2.7.7.41), encoded by 1256207_._3_._peg_._2500 or 1256207_._3_._peg_._2544.
- S-Alkyl-L-cysteine S-oxide ⇌ Dehydroalanine + Alkyl sulfenate in the cytosol. S-Alkyl-L-cysteine S-oxide alkyl-sulfenate-lyase (EC 4.4.1.4), encoded by 1256207_._3_._peg_._1433.
- ATP + 1,2-Diacyl-sn-glycerol ditetradecanoyl ⇌ ADP + 1,2-ditetradecanoyl-sn-glycerol 3-phosphate in the cytosol. diacylglycerol kinase (n-C14:0) (EC 2.7.1.107), encoded by 1256207_._3_._peg_._111.
- CTP + 1,2-ditetradecanoyl-sn-glycerol 3-phosphate ⇌ PPi + H+ + CDP-1,2-ditetradecanoylglycerol in the cytosol. CDP-diacylglycerol synthetase (n-C14:0) (EC 2.7.7.41), encoded by 1256207_._3_._peg_._2500 or 1256207_._3_._peg_._2544.
- 2-Dehydropantoate ⇌ Formaldehyde + 3-Methyl-2-oxobutanoate in the cytosol. 2-dehydropantoate formaldehyde-lyase (3-methyl-2-oxobutanoate-forming) (EC 2.1.2.11, 4.1.2.12), encoded by 1256207_._3_._peg_._1143.
- NAD + Formaldehyde + Mycothiol ⇌ NADH + H+ + S-Formylmycothiol in the cytosol. formaldehyde:NAD+ oxidoreductase (mycothiol-formylating) (EC 1.2.1.-, 1.2.1.66), encoded by 1256207_._3_._peg_._33.
- Malonyl-acyl-carrierprotein- + 10-methyl-undecanoyl-ACP → CO2 + ACP + 12-methyl-3-oxo-tridecanoyl-ACP in the cytosol. 10-methyl-undecanoyl-ACP:malonyl-[acyl-carrier-protein] C-acyltransferase (decarboxylating) (EC 2.3.1.0), encoded by 1256207_._3_._peg_._2012 and 1256207_._3_._peg_._2017.
- ATP + 1,2-Diacyl-sn-glycerol dihexadec-9-enoyl ⇌ ADP + 1,2-dihexadec-9-enoyl-sn-glycerol 3-phosphate in the cytosol. diacylglycerol kinase (n-C16:1) (EC 2.7.1.107), encoded by 1256207_._3_._peg_._111.
- CTP + 1,2-dihexadec-9-enoyl-sn-glycerol 3-phosphate ⇌ PPi + H+ + CDP-1,2-dihexadec-9-enoylglycerol in the cytosol. CDP-diacylglycerol synthetase (n-C16:1) (EC 2.7.7.41), encoded by 1256207_._3_._peg_._2500 or 1256207_._3_._peg_._2544.
- 45 CDPglycerol + N-Acetyl-beta-D-mannosaminyl-1,4-N-acetyl-D- glucosaminyldiphosphoundecaprenol → 45 CMP + 45 H+ + Prenol-45n teichoic acid in the cytosol. CDP-glycerol:poly(glycerophosphate) glycerophosphotransferase (EC 2.7.8.12), no gene assigned.
- 45 UDP-glucose + Prenol-45n teichoic acid ⇌ 45 UDP + Prenol-45n teichoic acid-glucose substituted in the cytosol. Poly(glycerol-phosphate) alpha-glucosyltransferase (EC 2.4.1.52), encoded by 1256207_._3_._peg_._1319 or 1256207_._3_._peg_._1848.
- 45 ATP + 45 D-Alanine + Prenol-45n teichoic acid → 45 PPi + 45 AMP + 90 H+ + Prenol-45n teichoic acid-alanine substituted in the cytosol. D-alanine-poly(phosphoribitol) ligase (EC 6.1.1.13), encoded by 1256207_._3_._peg_._1682 and 1256207_._3_._peg_._1684 and 1256207_._3_._peg_._1685.
- H2O + NAD + Squalene 2,3-oxide → NADH + O2 + H+ + Supraene in the cytosol. Squalene epoxidase, endoplasmic reticular (NAD), no gene assigned.
- UDP-glucose + 1,2-Dianteisoheptadecanoyl-sn-glycerol → UDP + Monoglucosyl-1,2 dianteisoheptadecanoylglycerol in the cytosol. anteisoheptadecanoyl-UDP-glucosyltransferase (monoglucosyl), no gene assigned.
- UDP-glucose + Monoglucosyl-1,2 dianteisoheptadecanoylglycerol → UDP + Diglucosyl-1,2 dianteisoheptadecanoylglycerol in the cytosol. anteisoheptadecanoyl-UDP-glucosyltransferase (diglucosyl), no gene assigned.
- 24 CDPglycerol + Diglucosyl-1,2 dianteisoheptadecanoylglycerol → 24 CMP + 24 H+ + Anteisoheptadecanoyllipoteichoic acid (n=24), linked, unsubstituted in the cytosol. anteisoheptadecanoyl-lipoteichoic acid synthesis (n=24), linked, unsubstituted (EC 2.7.8.12), no gene assigned.
- 24 UDP-glucose + Anteisoheptadecanoyllipoteichoic acid (n=24), linked, unsubstituted ⇌ 24 UDP + Anteisoheptadecanoyllipoteichoic acid (n=24), linked, glucose substituted in the cytosol. anteisoheptadecanoyl-lipoteichoic acid synthesis (n=24), linked, glucose substituted (EC 2.4.1.52), encoded by 1256207_._3_._peg_._1319 or 1256207_._3_._peg_._1848.
- 24 ATP + 24 D-Alanine + Anteisoheptadecanoyllipoteichoic acid (n=24), linked, unsubstituted → 24 PPi + 24 AMP + 48 H+ + Anteisoheptadecanoyllipoteichoic acid (n=24), linked, D-alanine substituted in the cytosol. anteisoheptadecanoyl-lipoteichoic acid synthesis (n=24), unlinked, D-alanine substituted, encoded by 1256207_._3_._peg_._1682.
- 24 UDP-N-acetylglucosamine + Anteisoheptadecanoyllipoteichoic acid (n=24), linked, unsubstituted → 24 UDP + Anteisoheptadecanoyllipoteichoic acid (n=24), linked, N-acetyl-D-glucosamine in the cytosol. anteisoheptadecanoyl-lipoteichoic acid synthesis (n=24), linked, N-acetylglucosamine substituted (EC 2.7.8.-), no gene assigned.
- H+ + ocdca + Glycerophosphoglycerol → H2O + 2-Acyl-sn-glycero-3-phosphoglycerol octadecanoyl in the cytosol. Lysophospholipase L2 (2-acylglycerophosphoglycerol, n-C18:0) (EC 3.1.1.5), no gene assigned.
- H+ + ocdca + 2-Acyl-sn-glycero-3-phosphoglycerol octadecanoyl → H2O + Phosphatidylglycerol dioctadecanoyl in the cytosol. Phospholipase A1 (phosphatidylglycerol, n-C18:0) (periplasm) (EC 3.1.1.32), no gene assigned.
- 2 Phosphatidylglycerol dioctadecanoyl → Glycerol + Stearoylcardiolipin (B. subtilis) in the cytosol. stearoyl-cardiolipin synthase, no gene assigned.
- H2O + Adenosine 3-5-bisphosphate → Phosphate + AMP in the cytosol. Adenosine 3',5'-bisphosphate 3'-phosphohydrolase (EC 3.1.3.7), no gene assigned.
- O2 + 2 2-Octaprenylphenol → 2 2-Octaprenyl-6-hydroxyphenol in the cytosol. 2-octaprenylphenol hydroxylase, no gene assigned.
- O2 + 2-Octaprenyl-6-methoxyphenol → H2O + 2-Octaprenyl-6-methoxy-1,4-benzoquinone in the cytosol. 2-octaprenyl-6-methoxyphenol hydroxylase, no gene assigned.
- UDP-glucose + 1,2-Diacyl-sn-glycerol dioctadecanoyl → UDP + Monoglucosyl-1,2 distearoylglycerol in the cytosol. stearoyl-UDP-glucosyltransferase (monoglucosyl), no gene assigned.
- UDP-glucose + Monoglucosyl-1,2 distearoylglycerol → UDP + Diglucosyl-1,2 distearoylglycerol in the cytosol. stearoyl-UDP-glucosyltransferase (diglucosyl), no gene assigned.
- 24 CDPglycerol + Diglucosyl-1,2 distearoylglycerol → 24 CMP + 24 H+ + Stearoyllipoteichoic acid (n=24), linked, unsubstituted in the cytosol. stearoyl-lipoteichoic acid synthesis (n=24), linked, unsubstituted (EC 2.7.8.12), no gene assigned.
- 24 UDP-glucose + Stearoyllipoteichoic acid (n=24), linked, unsubstituted ⇌ 24 UDP + Stearoyllipoteichoic acid (n=24), linked, glucose substituted in the cytosol. stearoyl-lipoteichoic acid synthesis (n=24), linked, glucose substituted (EC 2.4.1.52), encoded by 1256207_._3_._peg_._1319 or 1256207_._3_._peg_._1848.
- 24 ATP + 24 D-Alanine + Stearoyllipoteichoic acid (n=24), linked, unsubstituted → 24 PPi + 24 AMP + 48 H+ + Stearoyllipoteichoic acid (n=24), linked, D-alanine substituted in the cytosol. stearoyl-lipoteichoic acid synthesis (n=24), unlinked, D-alanine substituted, encoded by 1256207_._3_._peg_._1682.
- 24 UDP-N-acetylglucosamine + Stearoyllipoteichoic acid (n=24), linked, unsubstituted → 24 UDP + Stearoyllipoteichoic acid (n=24), linked, N-acetyl-D-glucosamine in the cytosol. stearoyl-lipoteichoic acid synthesis (n=24), linked, N-acetylglucosamine substituted (EC 2.7.8.-), no gene assigned.
- H2O + 30 UDP-glucose + 30 UDP-N-acetyl-D-galactosamine → 30 UDP + 30 H+ + 30 UMP + tcam in the cytosol. TECA4S, no gene assigned.
- UDP-glucose + 1,2-Diisoheptadecanoyl-sn-glycerol → UDP + Monoglucosyl-1,2 diisoheptadecanoylglycerol in the cytosol. isoheptadecanoyl-UDP-glucosyltransferase (monoglucosyl), no gene assigned.
- UDP-glucose + Monoglucosyl-1,2 diisoheptadecanoylglycerol → UDP + Diglucosyl-1,2 diisoheptadecanoylglycerol in the cytosol. isoheptadecanoyl-UDP-glucosyltransferase (diglucosyl), no gene assigned.
- 24 CDPglycerol + Diglucosyl-1,2 diisoheptadecanoylglycerol → 24 CMP + 24 H+ + Isoheptadecanoyllipoteichoic acid (n=24), linked, unsubstituted in the cytosol. isoheptadecanoyl-lipoteichoic acid synthesis (n=24), linked, unsubstituted (EC 2.7.8.12), no gene assigned.
- 24 UDP-glucose + Isoheptadecanoyllipoteichoic acid (n=24), linked, unsubstituted ⇌ 24 UDP + Isoheptadecanoyllipoteichoic acid (n=24), linked, glucose substituted in the cytosol. isoheptadecanoyl-lipoteichoic acid synthesis (n=24), linked, glucose substituted (EC 2.4.1.52), encoded by 1256207_._3_._peg_._1319 or 1256207_._3_._peg_._1848.
- 24 ATP + 24 D-Alanine + Isoheptadecanoyllipoteichoic acid (n=24), linked, unsubstituted → 24 PPi + 24 AMP + 48 H+ + Isoheptadecanoyllipoteichoic acid (n=24), linked, D-alanine substituted in the cytosol. isoheptadecanoyl-lipoteichoic acid synthesis (n=24), unlinked, D-alanine substituted, encoded by 1256207_._3_._peg_._1682.
- 24 UDP-N-acetylglucosamine + Isoheptadecanoyllipoteichoic acid (n=24), linked, unsubstituted → 24 UDP + Isoheptadecanoyllipoteichoic acid (n=24), linked, N-acetyl-D-glucosamine in the cytosol. isoheptadecanoyl-lipoteichoic acid synthesis (n=24), linked, N-acetylglucosamine substituted (EC 2.7.8.-), no gene assigned.
- S-Adenosyl-L-methionine + Tetrahydropteroyltri-L-glutamate → S-Adenosyl-homocysteine + H+ + 5-Methyltetrahydropteroyltri-L-glutamate in the cytosol. Methyltransferase (EC 2.1.1.-), encoded by 1256207_._3_._peg_._17 or 1256207_._3_._peg_._18.
- S-Adenosyl-homocysteine + H+ + Menaquinone 7 → S-Adenosyl-L-methionine + 2dmmq7 in the cytosol. S-adenosylmethione:2-demthylmenaquinone methyltransferase (menaquinone 7), no gene assigned.
- NADH + CO2 + PPi + H+ + 2dmmq7 → NAD + 1-4-Dihydroxy-2-naphthoate + all-trans-Heptaprenyl diphosphate in the cytosol. 1,4-dihydroxy-2-naphthoate octaprenyltransferase, no gene assigned.
- ATP + H2CO3 + Holo-[carboxylase] ⇌ ADP + Phosphate + H+ + Carboxybiotin-carboxyl-carrier protein in the cytosol. biotin-carboxyl-carrier-protein:carbon-dioxide ligase (ADP-forming) (EC 6.3.4.14), encoded by 1256207_._3_._peg_._2018 and 1256207_._3_._peg_._2020.
- Acetyl-CoA + Carboxybiotin-carboxyl-carrier protein → Malonyl-CoA + Holo-[carboxylase] in the cytosol. Acetyl-CoA:carbon-dioxide ligase (ADP-forming) (EC 6.4.1.2), encoded by 1256207_._3_._peg_._2021 and 1256207_._3_._peg_._2022.
- ADPglucose + glycogen(n-1) ⇌ ADP + Glycogen in the cytosol. glycogen synthase (ADPGlc) (EC 2.4.1.21), encoded by 1256207_._3_._peg_._2332.
- Phosphate + Glycogen ⇌ Glucose-1-phosphate + glycogen(n-1) in the cytosol. 1,4-alpha-glucan-branching enzyme, encoded by 1256207_._3_._peg_._2331.